A KEGG organism pathway
Organism: Rhodococcus sp. PBTS 1 (Prokaryotes > Bacteria > Actinomycetota > Rhodococcus) (part 2 of 8)
Genes are placed on KEGG's reference pathway by orthology. The organism may not use every step.

Reaction sequence 7
8. (R)-3-Hydroxy-3-methyl-2-oxopentanoate => (R)-2,3-Dihydroxy-3-methylpentanoate. (R)-2,3-Dihydroxy-3-methylpentanoate + NADP+ <=> (R)-3-Hydroxy-3-methyl-2-oxopentanoate + NADPH + H+ (R05068, EC 1.1.1.86). Catalysed by ketol-acid reductoisomerase: ilvC.
9. (R)-2,3-Dihydroxy-3-methylpentanoate <=> (S)-3-Methyl-2-oxopentanoic acid. (R)-2,3-Dihydroxy-3-methylpentanoate <=> (S)-3-Methyl-2-oxopentanoic acid + H2O (R05070, EC 4.2.1.9). Catalysed by dihydroxy-acid dehydratase: ilvD.
10. (S)-3-Methyl-2-oxopentanoic acid <=> L-Isoleucine. L-Isoleucine + 2-Oxoglutarate <=> (S)-3-Methyl-2-oxopentanoic acid + L-Glutamate (R02199, EC 2.6.1.42). Catalysed by branched-chain amino acid aminotransferase: ilvE.

Reaction sequence 8
1. alpha-D-Glucose <=> alpha-D-Glucose 6-phosphate. ATP + alpha-D-Glucose <=> ADP + alpha-D-Glucose 6-phosphate (R01786, EC 2.7.1.2). Catalysed by glucokinase: mak (A3Q40_00044), glkA (A3Q40_01188). Alternatively: Polyphosphate + alpha-D-Glucose <=> Polyphosphate + alpha-D-Glucose 6-phosphate (R02189, EC 2.7.1.63). Catalysed by polyphosphate glucokinase: ppgK (A3Q40_01513).
2. alpha-D-Glucose 6-phosphate <=> D-Fructose 6-phosphate. Reaction R13199 (pgi), as in step 9 of reaction sequence 5.
3. D-Fructose 6-phosphate <=> D-Fructose 1,6-bisphosphate. ATP + D-Fructose 6-phosphate <=> ADP + D-Fructose 1,6-bisphosphate (R00756, EC 2.7.1.11). Catalysed by ATP-dependent phosphofructokinase / diphosphate-dependent phosphofructokinase: pfp (A3Q40_01297).
4. D-Fructose 1,6-bisphosphate <=> Glycerone phosphate + D-Glyceraldehyde 3-phosphate (R01068, EC 4.1.2.13). Catalysed by fructose-bisphosphate aldolase, class II: fba_1 (A3Q40_00605), fba_2 (A3Q40_03197).
5. Glycerone phosphate <=> D-Glyceraldehyde 3-phosphate. D-Glyceraldehyde 3-phosphate <=> Glycerone phosphate (R01015, EC 5.3.1.1). Catalysed by triosephosphate isomerase (TIM): tpiA (A3Q40_01640).
6. D-Glyceraldehyde 3-phosphate <=> 3-Phospho-D-glyceroyl phosphate. D-Glyceraldehyde 3-phosphate + Orthophosphate + NAD+ <=> 3-Phospho-D-glyceroyl phosphate + NADH + H+ (R01061, EC 1.2.1.12). Catalysed by glyceraldehyde 3-phosphate dehydrogenase (phosphorylating): gapA (A3Q40_01638).
7. 3-Phospho-D-glyceroyl phosphate <=> 3-Phospho-D-glycerate. ATP + 3-Phospho-D-glycerate <=> ADP + 3-Phospho-D-glyceroyl phosphate (R01512, EC 2.7.2.3). Catalysed by phosphoglycerate kinase: pgk (A3Q40_01639).
8. 3-Phospho-D-glycerate <=> 2-Phospho-D-glycerate. 2-Phospho-D-glycerate <=> 3-Phospho-D-glycerate (R01518, EC 5.4.2.11). Catalysed by 2,3-bisphosphoglycerate-dependent phosphoglycerate mutase: gpmA_1 (A3Q40_00243).
9. 2-Phospho-D-glycerate <=> Phosphoenolpyruvate. 2-Phospho-D-glycerate <=> Phosphoenolpyruvate + H2O (R00658, EC 4.2.1.11). Catalysed by enolase 1/2/3: eno (A3Q40_02519).
10. Phosphoenolpyruvate <=> Pyruvate. ATP + Pyruvate <=> ADP + Phosphoenolpyruvate (R00200, EC 2.7.1.40). Catalysed by pyruvate kinase: pyk (A3Q40_01907).

Reaction sequence 9
1. 5-Phospho-alpha-D-ribose 1-diphosphate <=> 1-(5-Phospho-D-ribosyl)-ATP. 1-(5-Phospho-D-ribosyl)-ATP + Diphosphate <=> ATP + 5-Phospho-alpha-D-ribose 1-diphosphate (R01071, EC 2.4.2.17). Catalysed by ATP phosphoribosyltransferase: hisG (A3Q40_01717).
2. 1-(5-Phospho-D-ribosyl)-ATP <=> Phosphoribosyl-AMP. 1-(5-Phospho-D-ribosyl)-ATP + H2O <=> Phosphoribosyl-AMP + Diphosphate (R04035, EC 3.6.1.31). Catalysed by phosphoribosyl-ATP pyrophosphohydrolase: hisE (A3Q40_01716).
3. Phosphoribosyl-AMP <=> 5-(5-Phospho-D-ribosylaminoformimino)-1-(5-phosphoribosyl)-imidazole-4-carboxamide. Phosphoribosyl-AMP + H2O <=> 5-(5-Phospho-D-ribosylaminoformimino)-1-(5-phosphoribosyl)-imidazole-4-carboxamide (R04037, EC 3.5.4.19). Catalysed by phosphoribosyl-AMP cyclohydrolase: hisI (A3Q40_01916).
4. 5-(5-Phospho-D-ribosylaminoformimino)-1-(5-phosphoribosyl)-imidazole-4-carboxamide <=> N-(5'-Phospho-D-1'-ribulosylformimino)-5-amino-1-(5''-phospho-D-ribosyl)-4-imidazolecarboxamide (R04640, EC 5.3.1.16). Catalysed by phosphoribosyl isomerase A: priA_2 (A3Q40_01919).
5. N-(5'-Phospho-D-1'-ribulosylformimino)-5-amino-1-(5''-phospho-D-ribosyl)-4-imidazolecarboxamide <=> D-erythro-1-(Imidazol-4-yl)glycerol 3-phosphate. N-(5'-Phospho-D-1'-ribulosylformimino)-5-amino-1-(5''-phospho-D-ribosyl)-4-imidazolecarboxamide + L-Glutamine <=> D-erythro-1-(Imidazol-4-yl)glycerol 3-phosphate + 1-(5'-Phosphoribosyl)-5-amino-4-imidazolecarboxamide + L-Glutamate (R04558, EC 4.3.2.10). Catalysed by imidazole glycerol-phosphate synthase subunit HisF: hisF (A3Q40_01917); imidazole glycerol-phosphate synthase subunit HisH: hisH (A3Q40_01920).
6. D-erythro-1-(Imidazol-4-yl)glycerol 3-phosphate <=> 3-(Imidazol-4-yl)-2-oxopropyl phosphate. D-erythro-1-(Imidazol-4-yl)glycerol 3-phosphate <=> 3-(Imidazol-4-yl)-2-oxopropyl phosphate + H2O (R03457, EC 4.2.1.19). Catalysed by imidazoleglycerol-phosphate dehydratase: hisB (A3Q40_01921).
7. 3-(Imidazol-4-yl)-2-oxopropyl phosphate <=> L-Histidinol phosphate. L-Histidinol phosphate + 2-Oxoglutarate <=> 3-(Imidazol-4-yl)-2-oxopropyl phosphate + L-Glutamate (R03243, EC 2.6.1.9). Catalysed by histidinol-phosphate aminotransferase: A3Q40_01127, hisC (A3Q40_01922), pat (A3Q40_03608).
8. L-Histidinol phosphate <=> L-Histidinol. L-Histidinol phosphate + H2O <=> L-Histidinol + Orthophosphate (R03013, EC 3.1.3.15). Catalysed by histidinol-phosphatase: hisN (A3Q40_01948).
9. L-Histidinol <=> L-Histidinal. L-Histidinol + NAD+ <=> L-Histidinal + NADH + H+ (R03012, EC 1.1.1.23). Catalysed by histidinol dehydrogenase: hisD (A3Q40_01923).
10. L-Histidinal <=> L-Histidine. L-Histidinal + H2O + NAD+ <=> L-Histidine + NADH + H+ (R01163, EC 1.1.1.23). Catalysed by histidinol dehydrogenase: hisD.

Reaction sequence 10
1. L-Aspartate <=> 4-Phospho-L-aspartate. ATP + L-Aspartate <=> ADP + 4-Phospho-L-aspartate (R00480, EC 2.7.2.4). Catalysed by aspartate kinase: ask (A3Q40_03505).
2. 4-Phospho-L-aspartate <=> L-Aspartate 4-semialdehyde. L-Aspartate 4-semialdehyde + Orthophosphate + NADP+ <=> 4-Phospho-L-aspartate + NADPH + H+ (R02291, EC 1.2.1.11). Catalysed by aspartate-semialdehyde dehydrogenase: asd (A3Q40_03504).
3. L-Aspartate 4-semialdehyde <=> (2S,4S)-4-Hydroxy-2,3,4,5-tetrahydrodipicolinate. L-Aspartate 4-semialdehyde + Pyruvate <=> (2S,4S)-4-Hydroxy-2,3,4,5-tetrahydrodipicolinate + H2O (R10147, EC 4.3.3.7). Catalysed by 4-hydroxy-tetrahydrodipicolinate synthase: dapA (A3Q40_01444).
4. (2S,4S)-4-Hydroxy-2,3,4,5-tetrahydrodipicolinate <=> 2,3,4,5-Tetrahydrodipicolinate. 2,3,4,5-Tetrahydrodipicolinate + NAD+ + H2O <=> (2S,4S)-4-Hydroxy-2,3,4,5-tetrahydrodipicolinate + NADH + H+ (R04198, EC 1.17.1.8). Catalysed by 4-hydroxy-tetrahydrodipicolinate reductase: dapB (A3Q40_01433). Alternatively: 2,3,4,5-Tetrahydrodipicolinate + NADP+ + H2O <=> (2S,4S)-4-Hydroxy-2,3,4,5-tetrahydrodipicolinate + NADPH + H+ (R04199, EC 1.17.1.8). Catalysed by 4-hydroxy-tetrahydrodipicolinate reductase: dapB.
5. 2,3,4,5-Tetrahydrodipicolinate <=> N-Succinyl-2-L-amino-6-oxoheptanedioate. Succinyl-CoA + 2,3,4,5-Tetrahydrodipicolinate + H2O <=> CoA + N-Succinyl-2-L-amino-6-oxoheptanedioate (R04365, EC 2.3.1.117). Catalysed by 2,3,4,5-tetrahydropyridine-2,6-dicarboxylate N-succinyltransferase: dapD (A3Q40_02317).
6. N-Succinyl-2-L-amino-6-oxoheptanedioate <=> N-Succinyl-LL-2,6-diaminoheptanedioate. N-Succinyl-LL-2,6-diaminoheptanedioate + 2-Oxoglutarate <=> N-Succinyl-2-L-amino-6-oxoheptanedioate + L-Glutamate (R04475, EC 2.6.1.17). Catalysed by acetylornithine/N-succinyldiaminopimelate aminotransferase: argD (A3Q40_01859); N-succinyldiaminopimelate aminotransferase: dapC (A3Q40_02759).
7. N-Succinyl-LL-2,6-diaminoheptanedioate <=> LL-2,6-Diaminoheptanedioate. N-Succinyl-LL-2,6-diaminoheptanedioate + H2O <=> Succinate + LL-2,6-Diaminoheptanedioate (R02734, EC 3.5.1.18). Catalysed by succinyl-diaminopimelate desuccinylase: dapE_3 (A3Q40_02316).
8. LL-2,6-Diaminoheptanedioate <=> meso-2,6-Diaminoheptanedioate (R02735, EC 5.1.1.7). Catalysed by diaminopimelate epimerase: dapF (A3Q40_01471).
9. meso-2,6-Diaminoheptanedioate <=> L-Lysine. meso-2,6-Diaminoheptanedioate <=> L-Lysine + CO2 (R00451, EC 4.1.1.20). Catalysed by diaminopimelate decarboxylase: lysA (A3Q40_00801).

Reaction sequence 11
1. Cob(II)yrinate a,c diamide <=> Adenosyl cobyrinate a,c diamide. 2 ATP + 2 Cob(II)yrinate a,c diamide + [Reduced NADPH---hemoprotein reductase] <=> 2 Triphosphate + 2 Adenosyl cobyrinate a,c diamide + [Oxidized NADPH---hemoprotein reductase] (R12184, EC 2.5.1.17). Catalysed by cob(I)alamin adenosyltransferase: A3Q40_00820; cob(I)alamin adenosyltransferase: cobO (A3Q40_01401).
2. Adenosyl cobyrinate a,c diamide <=> Adenosyl cobyrinate hexaamide. Adenosyl cobyrinate a,c diamide + 4 L-Glutamine + 4 ATP + 4 H2O <=> Adenosyl cobyrinate hexaamide + 4 L-Glutamate + 4 Orthophosphate + 4 ADP (R05225, EC 6.3.5.10). Catalysed by adenosylcobyric acid synthase: cobQ_1 (A3Q40_01391).
3. Adenosyl cobyrinate hexaamide <=> Adenosyl cobinamide. ATP + Adenosyl cobyrinate hexaamide + (R)-1-Aminopropan-2-ol <=> ADP + Orthophosphate + Adenosyl cobinamide (R07302, EC 6.3.1.10). Catalysed by adenosylcobinamide-phosphate synthase: cobD (A3Q40_01123).
4. Adenosyl cobinamide <=> Adenosyl cobinamide phosphate. Adenosyl cobinamide + ATP <=> Adenosyl cobinamide phosphate + ADP (R05221, EC 2.7.1.156). Catalysed by adenosylcobinamide kinase / adenosylcobinamide-phosphate guanylyltransferase: cobU (A3Q40_01163). Alternatively: Adenosyl cobinamide + GTP <=> Adenosyl cobinamide phosphate + GDP (R06558, EC 2.7.1.156). Catalysed by adenosylcobinamide kinase / adenosylcobinamide-phosphate guanylyltransferase: cobU.
Alternative to steps 3-4: Adenosyl cobyrinate hexaamide <=> Adenosyl cobinamide phosphate. Adenosyl cobyrinate hexaamide + D-1-Aminopropan-2-ol O-phosphate + ATP <=> Adenosyl cobinamide phosphate + ADP + Orthophosphate (R06529, EC 6.3.1.10). Catalysed by adenosylcobinamide-phosphate synthase: cobD.
5. Adenosyl cobinamide phosphate <=> Adenosine-GDP-cobinamide. Adenosyl cobinamide phosphate + GTP <=> Adenosine-GDP-cobinamide + Diphosphate (R05222, EC 2.7.7.62). Catalysed by adenosylcobinamide kinase / adenosylcobinamide-phosphate guanylyltransferase: cobU.
6. New starting compound: Dimethylbenzimidazole <=> N1-(5-Phospho-alpha-D-ribosyl)-5,6-dimethylbenzimidazole. Nicotinate D-ribonucleotide + Dimethylbenzimidazole <=> Nicotinate + N1-(5-Phospho-alpha-D-ribosyl)-5,6-dimethylbenzimidazole + H+ (R04148, EC 2.4.2.21). Catalysed by nicotinate-nucleotide--dimethylbenzimidazole phosphoribosyltransferase: cobT (A3Q40_01162).
7. N1-(5-Phospho-alpha-D-ribosyl)-5,6-dimethylbenzimidazole <=> alpha-Ribazole. N1-(5-Phospho-alpha-D-ribosyl)-5,6-dimethylbenzimidazole + H2O <=> alpha-Ribazole + Orthophosphate (R04594, EC 3.1.3.73). Catalysed by ribonuclease H / adenosylcobalamin/alpha-ribazole phosphatase: pspA_2 (A3Q40_01130).
8. Adenosine-GDP-cobinamide + alpha-Ribazole <=> Cobamide coenzyme. Cobamide coenzyme + GMP <=> Adenosine-GDP-cobinamide + alpha-Ribazole (R05223, EC 2.7.8.26). Catalysed by adenosylcobinamide-GDP ribazoletransferase: cobS (A3Q40_01161).

Reaction sequence 12 (genes listed for only part of it)
1. Acetyl-CoA <=> Malonyl-CoA. ATP + Acetyl-CoA + HCO3- <=> ADP + Orthophosphate + Malonyl-CoA (R00742, EC 6.4.1.2). Catalysed by acetyl-CoA carboxylase biotin carboxyl carrier protein: A3Q40_02006; acetyl-CoA/propionyl-CoA/long-chain acyl-CoA carboxylase, biotin carboxylase, biotin carboxyl carrier protein: accC_1 (A3Q40_02064); acetyl-CoA/propionyl-CoA carboxylase carboxyl transferase subunit: accD6 (A3Q40_01109).
2. Malonyl-CoA + Acyl-carrier protein <=> Malonyl-[acyl-carrier protein]. Malonyl-CoA + Acyl-carrier protein <=> CoA + Malonyl-[acyl-carrier protein] (R01626, EC 2.3.1.39, 2.3.1.-). Catalysed by [acyl-carrier-protein] S-malonyltransferase: fabD (A3Q40_01112); fatty acid synthase, bacteria type: fabF.
3. Long-chain acyl-CoA + Malonyl-[acyl-carrier protein] => Long-chain 3-oxoacyl-[acyl-carrier protein]. Long-chain acyl-CoA + Malonyl-[acyl-carrier protein] <=> Long-chain 3-oxoacyl-[acyl-carrier protein] + CoA + CO2 (R13257, EC 2.3.1.301). Catalysed by mycobacterial beta-ketoacyl-[acyl-carrier protein] synthase III: fabH (A3Q40_02272).
4. From the product of step 2: Long-chain acyl-[acyl-carrier protein] + Malonyl-[acyl-carrier protein] => Long-chain 3-oxoacyl-[acyl-carrier protein]. Long-chain acyl-[acyl-carrier protein] + Malonyl-[acyl-carrier protein] <=> Long-chain 3-oxoacyl-[acyl-carrier protein] + CO2 + Acyl-carrier protein (R13258, EC 2.3.1.293). Catalysed by meromycolic acid 3-oxoacyl-[acyl-carrier protein] synthase I: kasA (A3Q40_01110).
5. Long-chain 3-oxoacyl-[acyl-carrier protein] => Long-chain (3R)-3-hydroxyacyl-[acyl-carrier protein]. Long-chain (3R)-3-hydroxyacyl-[acyl-carrier protein] + NADP+ <=> Long-chain 3-oxoacyl-[acyl-carrier protein] + NADPH + H+ (R13259, EC 1.1.1.-). Catalysed by meromycolic acid 3-oxoacyl-[acyl-carrier protein] reductase: fabG1_1 (A3Q40_01679).
6. Long-chain (3R)-3-hydroxyacyl-[acyl-carrier protein] => Long-chain trans-2-enoyl-[acyl-carrier protein]. Reaction R13260. No gene is listed for this step.
7. Long-chain trans-2-enoyl-[acyl-carrier protein] => Long-chain acyl-[acyl-carrier protein]. Long-chain acyl-[acyl-carrier protein] + NAD+ <=> Long-chain trans-2-enoyl-[acyl-carrier protein] + NADH + H+ (R13261, EC 1.3.1.118). Catalysed by meromycolic acid enoyl-[acyl-carrier protein] reductase: inhA_1 (A3Q40_01680).
8. From the product of step 2: Very-long-chain acyl-[acyl-carrier protein] + Malonyl-[acyl-carrier protein] => Very-long-chain 3-oxoacyl-[acyl-carrier protein]. Very-long-chain acyl-[acyl-carrier protein] + Malonyl-[acyl-carrier protein] <=> Very-long-chain 3-oxoacyl-[acyl-carrier protein] + CO2 + Acyl-carrier protein (R13262, EC 2.3.1.293). Catalysed by meromycolic acid 3-oxoacyl-[acyl-carrier protein] synthase I: kasA.
9. Very-long-chain 3-oxoacyl-[acyl-carrier protein] => Very-long-chain (3R)-3-hydroxyacyl-[acyl-carrier protein]. Very-long-chain (3R)-3-hydroxyacyl-[acyl-carrier protein] + NADP+ <=> Very-long-chain 3-oxoacyl-[acyl-carrier protein] + NADPH + H+ (R13263, EC 1.1.1.-). Catalysed by meromycolic acid 3-oxoacyl-[acyl-carrier protein] reductase: fabG1_1.
10. Very-long-chain (3R)-3-hydroxyacyl-[acyl-carrier protein] => Very-long-chain trans-2-enoyl-[acyl-carrier protein]. Reaction R13264. No gene is listed for this step.
11. Very-long-chain trans-2-enoyl-[acyl-carrier protein] => Very-long-chain acyl-[acyl-carrier protein]. Very-long-chain acyl-[acyl-carrier protein] + NAD+ <=> Very-long-chain trans-2-enoyl-[acyl-carrier protein] + NADH + H+ (R13265, EC 1.3.1.118). Catalysed by meromycolic acid enoyl-[acyl-carrier protein] reductase: inhA_1.
12. From the product of step 2: Ultra-long-chain mono-unsaturated acyl-[acyl-carrier protein] + Malonyl-[acyl-carrier protein] <=> Ultra-long-chain mono-unsaturated 3-oxo-fatty acyl-[acyl-carrier protein]. Ultra-long-chain mono-unsaturated acyl-[acyl-carrier protein] + Malonyl-[acyl-carrier protein] <=> Ultra-long-chain mono-unsaturated 3-oxo-fatty acyl-[acyl-carrier protein] + CO2 + Acyl-carrier protein (R13266, EC 2.3.1.293). Catalysed by meromycolic acid 3-oxoacyl-[acyl-carrier protein] synthase I: kasA.
13. Ultra-long-chain mono-unsaturated 3-oxo-fatty acyl-[acyl-carrier protein] <=> Ultra-long-chain mono-unsaturated (3R)-3-hydroxyacyl-[acyl-carrier protein]. Ultra-long-chain mono-unsaturated (3R)-3-hydroxyacyl-[acyl-carrier protein] + NADP+ <=> Ultra-long-chain mono-unsaturated 3-oxo-fatty acyl-[acyl-carrier protein] + NADPH + H+ (R13267, EC 1.1.1.-). Catalysed by meromycolic acid 3-oxoacyl-[acyl-carrier protein] reductase: fabG1_1.
14. Ultra-long-chain mono-unsaturated (3R)-3-hydroxyacyl-[acyl-carrier protein] <=> Ultra-long-chain mono-unsaturated trans-2-enoyl-[acyl-carrier protein]. Reaction R13268. No gene is listed for this step.
15. Ultra-long-chain mono-unsaturated trans-2-enoyl-[acyl-carrier protein] <=> Ultra-long-chain mono-unsaturated acyl-[acyl-carrier protein]. Ultra-long-chain mono-unsaturated acyl-[acyl-carrier protein] + NAD+ <=> Ultra-long-chain mono-unsaturated trans-2-enoyl-[acyl-carrier protein] + NADH + H+ (R13269, EC 1.3.1.118). Catalysed by meromycolic acid enoyl-[acyl-carrier protein] reductase: inhA_1.

Reaction sequence 13
1. Oxaloacetate <=> Phosphoenolpyruvate. GTP + Oxaloacetate <=> GDP + Phosphoenolpyruvate + CO2 (R00431, EC 4.1.1.32). Catalysed by phosphoenolpyruvate carboxykinase (GTP): pckG (A3Q40_00043). Alternatively: ITP + Oxaloacetate <=> IDP + Phosphoenolpyruvate + CO2 (R00726, EC 4.1.1.32). Catalysed by phosphoenolpyruvate carboxykinase (GTP): pckG.
2. Phosphoenolpyruvate <=> 2-Phospho-D-glycerate. Reaction R00658 (eno), as in step 9 of reaction sequence 8.
3. 2-Phospho-D-glycerate <=> 3-Phospho-D-glycerate. Reaction R01518 (gpmA_1), as in step 8 of reaction sequence 8.
4. 3-Phospho-D-glycerate <=> 3-Phospho-D-glyceroyl phosphate. Reaction R01512 (pgk), as in step 7 of reaction sequence 8.
5. 3-Phospho-D-glyceroyl phosphate <=> D-Glyceraldehyde 3-phosphate. Reaction R01061 (gapA), as in step 6 of reaction sequence 8.
6. D-Glyceraldehyde 3-phosphate <=> Glycerone phosphate. Reaction R01015 (tpiA), as in step 5 of reaction sequence 8.
7. Glycerone phosphate + D-Glyceraldehyde 3-phosphate <=> D-Fructose 1,6-bisphosphate. Reaction R01068 (fba_1, fba_2), as in step 4 of reaction sequence 8.
8. D-Fructose 1,6-bisphosphate <=> D-Fructose 6-phosphate. D-Fructose 1,6-bisphosphate + H2O <=> D-Fructose 6-phosphate + Orthophosphate (R00762, EC 3.1.3.11). Catalysed by fructose-1,6-bisphosphatase II: glpX (A3Q40_02383).

Reaction sequence 14
1. D-Glyceraldehyde 3-phosphate + Pyruvate <=> 1-Deoxy-D-xylulose 5-phosphate. Pyruvate + D-Glyceraldehyde 3-phosphate <=> 1-Deoxy-D-xylulose 5-phosphate + CO2 (R05636, EC 2.2.1.7). Catalysed by 1-deoxy-D-xylulose-5-phosphate synthase: dxs (A3Q40_01532).
2. 1-Deoxy-D-xylulose 5-phosphate <=> 2-C-Methyl-D-erythritol 4-phosphate. 2-C-Methyl-D-erythritol 4-phosphate + NADP+ <=> 1-Deoxy-D-xylulose 5-phosphate + NADPH + H+ (R05688, EC 1.1.1.267). Catalysed by 1-deoxy-D-xylulose-5-phosphate reductoisomerase: dxr (A3Q40_01385).
3. 2-C-Methyl-D-erythritol 4-phosphate <=> 4-(Cytidine 5'-diphospho)-2-C-methyl-D-erythritol. 2-C-Methyl-D-erythritol 4-phosphate + CTP <=> 4-(Cytidine 5'-diphospho)-2-C-methyl-D-erythritol + Diphosphate (R05633, EC 2.7.7.60). Catalysed by 2-C-methyl-D-erythritol 4-phosphate cytidylyltransferase: ispD (A3Q40_03238).
4. 4-(Cytidine 5'-diphospho)-2-C-methyl-D-erythritol <=> 2-Phospho-4-(cytidine 5'-diphospho)-2-C-methyl-D-erythritol. 4-(Cytidine 5'-diphospho)-2-C-methyl-D-erythritol + ATP <=> 2-Phospho-4-(cytidine 5'-diphospho)-2-C-methyl-D-erythritol + ADP (R05634, EC 2.7.1.148). Catalysed by 4-diphosphocytidyl-2-C-methyl-D-erythritol kinase: ispE (A3Q40_02545).
5. 2-Phospho-4-(cytidine 5'-diphospho)-2-C-methyl-D-erythritol <=> 2-C-Methyl-D-erythritol 2,4-cyclodiphosphate. 2-Phospho-4-(cytidine 5'-diphospho)-2-C-methyl-D-erythritol <=> 2-C-Methyl-D-erythritol 2,4-cyclodiphosphate + CMP (R05637, EC 4.6.1.12). Catalysed by 2-C-methyl-D-erythritol 2,4-cyclodiphosphate synthase: ispF (A3Q40_03237).
6. 2-C-Methyl-D-erythritol 2,4-cyclodiphosphate <=> 1-Hydroxy-2-methyl-2-butenyl 4-diphosphate. 2-C-Methyl-D-erythritol 2,4-cyclodiphosphate + 2 Reduced ferredoxin <=> 1-Hydroxy-2-methyl-2-butenyl 4-diphosphate + H2O + 2 Oxidized ferredoxin (R08689, EC 1.17.7.1). Catalysed by (E)-4-hydroxy-3-methylbut-2-enyl-diphosphate synthase: ispG (A3Q40_01387). Alternatively: 1-Hydroxy-2-methyl-2-butenyl 4-diphosphate + H2O + Oxidized flavodoxin <=> 2-C-Methyl-D-erythritol 2,4-cyclodiphosphate + Reduced flavodoxin (R10859, EC 1.17.7.3). Catalysed by (E)-4-hydroxy-3-methylbut-2-enyl-diphosphate synthase: ispG.
7. 1-Hydroxy-2-methyl-2-butenyl 4-diphosphate <=> Isopentenyl diphosphate. 1-Hydroxy-2-methyl-2-butenyl 4-diphosphate + 2 Reduced ferredoxin + 2 H+ <=> Isopentenyl diphosphate + 2 Oxidized ferredoxin + H2O (R05884, EC 1.17.7.4). Catalysed by 4-hydroxy-3-methylbut-2-en-1-yl diphosphate reductase: ispH1 (A3Q40_02378).
8. Isopentenyl diphosphate <=> Dimethylallyl diphosphate (R01123, EC 5.3.3.2). Catalysed by isopentenyl-diphosphate Delta-isomerase: idi (A3Q40_02437).

Reaction sequence 15
1. L-Glutamyl-tRNA(Glu) <=> (S)-4-Amino-5-oxopentanoate. L-Glutamyl-tRNA(Glu) + NADPH + H+ <=> (S)-4-Amino-5-oxopentanoate + tRNA(Glu) + NADP+ (R04109, EC 1.2.1.70). Catalysed by glutamyl-tRNA reductase: hemA (A3Q40_00261).
2. (S)-4-Amino-5-oxopentanoate <=> 5-Aminolevulinate. 5-Aminolevulinate <=> (S)-4-Amino-5-oxopentanoate (R02272, EC 5.4.3.8). Catalysed by glutamate-1-semialdehyde 2,1-aminomutase: kat (A3Q40_00163), hemL (A3Q40_00275).
3. 5-Aminolevulinate <=> Porphobilinogen. 2 5-Aminolevulinate <=> Porphobilinogen + 2 H2O (R00036, EC 4.2.1.24). Catalysed by porphobilinogen synthase: hemB (A3Q40_00265).
4. Porphobilinogen <=> Hydroxymethylbilane. 4 Porphobilinogen + H2O <=> Hydroxymethylbilane + 4 Ammonia (R00084, EC 2.5.1.61). Catalysed by hydroxymethylbilane synthase: hemC (A3Q40_00262).
5. Hydroxymethylbilane <=> Uroporphyrinogen III. Hydroxymethylbilane <=> Uroporphyrinogen III + H2O (R03165, EC 4.2.1.75). Catalysed by uroporphyrinogen-III synthase: A3Q40_01975; uroporphyrinogen III methyltransferase / synthase: nasF (A3Q40_00264).
6. Uroporphyrinogen III <=> Coproporphyrinogen III. Uroporphyrinogen III <=> Coproporphyrinogen III + 4 CO2 (R03197, EC 4.1.1.37). Catalysed by uroporphyrinogen decarboxylase: hemE (A3Q40_01538).
7. Coproporphyrinogen III <=> Coproporphyrin III. Coproporphyrinogen III + 3 Oxygen <=> Coproporphyrin III + 3 Hydrogen peroxide (R04178, EC 1.3.3.15). Catalysed by protoporphyrinogen/coproporphyrinogen III oxidase: hemY (A3Q40_01539).
8. Coproporphyrin III <=> Fe-coproporphyrin III. Fe-coproporphyrin III + 2 H+ <=> Coproporphyrin III + Fe2+ (R11329, EC 4.99.1.9). Catalysed by protoporphyrin/coproporphyrin ferrochelatase: hemH (A3Q40_01681).
9. Fe-coproporphyrin III <=> Heme. Fe-coproporphyrin III + 2 Hydrogen peroxide <=> Heme + 2 CO2 + 4 H2O (R11522, EC 1.3.98.5). Catalysed by hydrogen peroxide-dependent heme synthase: A3Q40_01541.

Reaction sequence 16
1. ADP <=> dADP. dADP + Thioredoxin disulfide + H2O <=> Thioredoxin + ADP (R02017, EC 1.17.4.1). Catalysed by ribonucleoside-diphosphate reductase alpha chain: nrdE2 (A3Q40_01267); ribonucleoside-diphosphate reductase beta chain: nrdF2 (A3Q40_01269).
2. dADP <=> dATP. ATP + dADP <=> ADP + dATP (R01137, EC 2.7.4.6). Catalysed by nucleoside-diphosphate kinase: ndkA (A3Q40_01009).
3. New starting compound: GDP <=> dGDP. dGDP + Thioredoxin disulfide + H2O <=> GDP + Thioredoxin (R02019, EC 1.17.4.1). Catalysed by ribonucleoside-diphosphate reductase alpha chain: nrdE2; ribonucleoside-diphosphate reductase beta chain: nrdF2.
4. dGDP <=> dGTP. ATP + dGDP <=> ADP + dGTP (R01857, EC 2.7.4.6). Catalysed by nucleoside-diphosphate kinase: ndkA.
5. New starting compound: CDP <=> dCDP. dCDP + Thioredoxin disulfide + H2O <=> Thioredoxin + CDP (R02024, EC 1.17.4.1). Catalysed by ribonucleoside-diphosphate reductase alpha chain: nrdE2; ribonucleoside-diphosphate reductase beta chain: nrdF2.
6. dCDP <=> dCTP. ATP + dCDP <=> ADP + dCTP (R02326, EC 2.7.4.6). Catalysed by nucleoside-diphosphate kinase: ndkA.
7. New starting compound: UDP <=> dUDP. dUDP + Thioredoxin disulfide + H2O <=> Thioredoxin + UDP (R02018, EC 1.17.4.1). Catalysed by ribonucleoside-diphosphate reductase alpha chain: nrdE2; ribonucleoside-diphosphate reductase beta chain: nrdF2.
8. dUDP <=> dUTP. ATP + dUDP <=> ADP + dUTP (R02331, EC 2.7.4.6). Catalysed by nucleoside-diphosphate kinase: ndkA.

Reaction sequence 17
1. L-Glutamyl-tRNA(Glu) <=> (S)-4-Amino-5-oxopentanoate. Reaction R04109 (hemA), as in step 1 of reaction sequence 15.
2. (S)-4-Amino-5-oxopentanoate <=> 5-Aminolevulinate. Reaction R02272 (kat, hemL), as in step 2 of reaction sequence 15.
3. 5-Aminolevulinate <=> Porphobilinogen. Reaction R00036 (hemB), as in step 3 of reaction sequence 15.
4. Porphobilinogen <=> Hydroxymethylbilane. Reaction R00084 (hemC), as in step 4 of reaction sequence 15.
5. Hydroxymethylbilane <=> Uroporphyrinogen III. Reaction R03165 (A3Q40_01975, nasF), as in step 5 of reaction sequence 15.
6. Uroporphyrinogen III <=> Precorrin 2. 2 S-Adenosyl-L-methionine + Uroporphyrinogen III <=> 2 S-Adenosyl-L-homocysteine + Precorrin 2 (R03194, EC 2.1.1.107). Catalysed by uroporphyrin-III C-methyltransferase / precorrin-2 dehydrogenase / sirohydrochlorin ferrochelatase: cysG (A3Q40_01404); uroporphyrinogen III methyltransferase / synthase: nasF.
7. Precorrin 2 <=> Sirohydrochlorin. Precorrin 2 + NAD+ <=> Sirohydrochlorin + NADH + H+ (R03947, EC 1.3.1.76). Catalysed by uroporphyrin-III C-methyltransferase / precorrin-2 dehydrogenase / sirohydrochlorin ferrochelatase: cysG.
8. Sirohydrochlorin <=> Siroheme. Siroheme + 2 H+ <=> Fe2+ + Sirohydrochlorin (R02864, EC 4.99.1.4). Catalysed by uroporphyrin-III C-methyltransferase / precorrin-2 dehydrogenase / sirohydrochlorin ferrochelatase: cysG.

Reaction sequence 18
1. UDP <=> dUDP. Reaction R02018 (nrdE2, nrdF2), as in step 7 of reaction sequence 16.
2. dUDP <=> dUTP. Reaction R02331 (ndkA), as in step 8 of reaction sequence 16.
3. dUTP <=> dUMP. dUTP + H2O <=> dUMP + Diphosphate (R02100, EC 3.6.1.23). Catalysed by dUTP diphosphatase: dut (A3Q40_01518).
4. dUMP <=> dTMP. dUMP + 5,10-Methylenetetrahydrofolate <=> Dihydrofolate + dTMP (R02101, EC 2.1.1.45). Catalysed by thymidylate synthase: thyA (A3Q40_02649). Alternatively: 5,10-Methylenetetrahydrofolate + dUMP + NADPH + H+ <=> Tetrahydrofolate + dTMP + NADP+ (R06613, EC 2.1.1.148). Catalysed by thymidylate synthase (FAD): thyX (A3Q40_01443).
5. dTMP <=> dTDP. ATP + dTMP <=> ADP + dTDP (R02094, EC 2.7.4.9). Catalysed by dTMP kinase: tmk (A3Q40_02024).
6. dTDP <=> dTTP. ATP + dTDP <=> ADP + dTTP (R02093, EC 2.7.4.6). Catalysed by nucleoside-diphosphate kinase: ndkA.

Reaction sequence 19
1. D-Fructose 6-phosphate <=> D-Glucosamine 6-phosphate. L-Glutamine + D-Fructose 6-phosphate <=> L-Glutamate + D-Glucosamine 6-phosphate (R00768, EC 2.6.1.16). Catalysed by glutamine---fructose-6-phosphate transaminase (isomerizing): glmS (A3Q40_02239).
2. D-Glucosamine 6-phosphate <=> alpha-D-Glucosamine 1-phosphate. alpha-D-Glucosamine 1-phosphate <=> D-Glucosamine 6-phosphate (R02060, EC 5.4.2.10). Catalysed by phosphoglucosamine mutase: glmM (A3Q40_02245).
3. alpha-D-Glucosamine 1-phosphate <=> N-Acetyl-alpha-D-glucosamine 1-phosphate. Acetyl-CoA + alpha-D-Glucosamine 1-phosphate <=> CoA + N-Acetyl-alpha-D-glucosamine 1-phosphate (R05332, EC 2.3.1.157). Catalysed by bifunctional UDP-N-acetylglucosamine pyrophosphorylase / glucosamine-1-phosphate N-acetyltransferase: glmU (A3Q40_02529).
4. N-Acetyl-alpha-D-glucosamine 1-phosphate <=> UDP-N-acetyl-alpha-D-glucosamine. UTP + N-Acetyl-alpha-D-glucosamine 1-phosphate <=> Diphosphate + UDP-N-acetyl-alpha-D-glucosamine (R00416, EC 2.7.7.23). Catalysed by bifunctional UDP-N-acetylglucosamine pyrophosphorylase / glucosamine-1-phosphate N-acetyltransferase: glmU.
5. UDP-N-acetyl-alpha-D-glucosamine <=> UDP-N-acetyl-3-(1-carboxyvinyl)-D-glucosamine. Phosphoenolpyruvate + UDP-N-acetyl-alpha-D-glucosamine <=> UDP-N-acetyl-3-(1-carboxyvinyl)-D-glucosamine + Orthophosphate (R00660, EC 2.5.1.7). Catalysed by UDP-N-acetylglucosamine 1-carboxyvinyltransferase: murA (A3Q40_00821).
6. UDP-N-acetyl-3-(1-carboxyvinyl)-D-glucosamine <=> UDP-N-acetylmuramate. UDP-N-acetylmuramate + NAD+ <=> UDP-N-acetyl-3-(1-carboxyvinyl)-D-glucosamine + NADH + H+ (R03191, EC 1.3.1.98). Catalysed by UDP-N-acetylmuramate dehydrogenase: murB (A3Q40_00232). Alternatively: UDP-N-acetylmuramate + NADP+ <=> UDP-N-acetyl-3-(1-carboxyvinyl)-D-glucosamine + NADPH + H+ (R03192, EC 1.3.1.98). Catalysed by UDP-N-acetylmuramate dehydrogenase: murB.

Reaction sequence 20 (genes listed for only part of it)
1. Phosphoenolpyruvate + D-Erythrose 4-phosphate <=> 2-Dehydro-3-deoxy-D-arabino-heptonate 7-phosphate. Phosphoenolpyruvate + D-Erythrose 4-phosphate + H2O <=> 2-Dehydro-3-deoxy-D-arabino-heptonate 7-phosphate + Orthophosphate (R01826, EC 2.5.1.54). Catalysed by 3-deoxy-7-phosphoheptulonate synthase: aroG_1 (A3Q40_01192), aroG_2 (A3Q40_02763).
2. 2-Dehydro-3-deoxy-D-arabino-heptonate 7-phosphate <=> 3-Dehydroquinate. 2-Dehydro-3-deoxy-D-arabino-heptonate 7-phosphate <=> 3-Dehydroquinate + Orthophosphate (R03083, EC 4.2.3.4). Catalysed by 3-dehydroquinate synthase: aroB_1 (A3Q40_01606).
3. 3-Dehydroquinate <=> 3-Dehydroshikimate. 3-Dehydroquinate <=> 3-Dehydroshikimate + H2O (R03084, EC 4.2.1.10). Catalysed by 3-dehydroquinate dehydratase II: aroQ (A3Q40_00377).
4. 3-Dehydroshikimate <=> Shikimate. Reaction R02413. No gene is listed for this step.
5. Shikimate <=> Shikimate 3-phosphate. ATP + Shikimate <=> ADP + Shikimate 3-phosphate (R02412, EC 2.7.1.71). Catalysed by shikimate kinase: aroK (A3Q40_01605).
6. Shikimate 3-phosphate <=> 5-O-(1-Carboxyvinyl)-3-phosphoshikimate. Phosphoenolpyruvate + Shikimate 3-phosphate <=> Orthophosphate + 5-O-(1-Carboxyvinyl)-3-phosphoshikimate (R03460, EC 2.5.1.19). Catalysed by 3-phosphoshikimate 1-carboxyvinyltransferase: aroA (A3Q40_02010).
7. 5-O-(1-Carboxyvinyl)-3-phosphoshikimate <=> Chorismate. 5-O-(1-Carboxyvinyl)-3-phosphoshikimate <=> Chorismate + Orthophosphate (R01714, EC 4.2.3.5). Catalysed by chorismate synthase: aroC (A3Q40_01604).

Reaction sequence 21
1. L-Aspartate <=> 4-Phospho-L-aspartate. Reaction R00480 (ask), as in step 1 of reaction sequence 10.
2. 4-Phospho-L-aspartate <=> L-Aspartate 4-semialdehyde. Reaction R02291 (asd), as in step 2 of reaction sequence 10.

The pathway described above: Metabolic pathways - Rhodococcus sp. PBTS 1
KEGG pathway rhu01100
